Hyaluronan metabolism in Homo sapiens
Subsystem of Recon3D (draeger-lab/ModelPolisher), a genome-scale metabolic model of Homo sapiens. It holds 5 reactions and 7 genes.

- H2O + Hyaluronan -> D-Glucuronate + Hyaluronan Degradation Product 1 in the lysosome. Beta-Glucuronidase, Lysosomal (EC 3.2.1.31), encoded by GUSB or HYAL3. PMID 3468507, 3924735, 3987656.
- H2O + Hyaluronan Degradation Product 1 -> N-Acetyl-D-Glucosamine + Hyaluronan Biosynthesis, Precursor 1 in the lysosome. Beta-N-Acetylhexosaminidase, Lysosomal (EC 3.2.1.52), encoded by (HEXA and HEXB) or HEXA or HEXB. PMID 10336991, 11707436, 12562784.
- 2 H2O + Hyaluronan Biosynthesis, Precursor 1 -> N-Acetyl-D-Glucosamine + D-Glucuronate in the lysosome. Beta-Glucuronidase, Lysosomal (EC 3.2.1.31), encoded by GUSB. PMID 3468507, 3924735, 3987656.
- Uridine-5'-Diphosphate-N-Acetyl-Alpha-D-Glucosamine [cytosol] + Uridine-5'-Diphosphate-Glucuronate [cytosol] -> 2 H+ [cytosol] + 2 Uridine Diphosphate [cytosol] + Hyaluronan Biosynthesis, Precursor 1 [extracellular space]. Hyaluronan Synthase (EC 2.4.1.212), encoded by HAS3 or HAS1 or HAS3 or HAS2. PMID 12512858, 8651928, 8798477, 8798544, 9083017.
- Hyaluronan Biosynthesis, Precursor 1 [extracellular space] + Uridine-5'-Diphosphate-N-Acetyl-Alpha-D-Glucosamine [cytosol] + Uridine-5'-Diphosphate-Glucuronate [cytosol] -> 2 H+ [cytosol] + 2 Uridine Diphosphate [cytosol] + Hyaluronan [extracellular space]. Hyaluronan Synthase (EC 2.4.1.212), encoded by HAS3 or HAS1 or HAS3 or HAS2. PMID 12512858, 8651928, 8798477, 8798544, 9083017.

Genes: GUSB, HYAL3, HAS3, HAS1, HAS2, HEXA, HEXB